Path2Models BMID000000140847: Chlorocyclohexane and chlorobenzene degradation
Organism: Chlamydophila felis (strain Fe/C-56)
5 reactions and 1 gene.
The model assigns no subsystems; reactions are grouped by the KEGG pathway of their KEGG reaction, so a group may be only a fragment of its pathway. Arrows are two-way because the pipeline did not curate directions.

reaction | equation | compartment | EC | gene rule | PMID
MNXR56762_i: Pentachlorophenol,NADPH:oxygen oxidoreductase (hydroxylating, dechloronating) | H2O + Cl(-) + 2 NADP(+) + Tetrachlorohydroquinone ⇌ H(+) + pentachlorophenolate + dioxygen + 2 NADPH | intracellular | 1.14.13.50 | MetaCyc_GJCG_405_MONOMER | -
MNXR16077_i: R05408 | H2O + 2,6-dichloro-p-hydroquinone + dioxygen ⇌ 2 H(+) + 2-chloromaleylacetate + Cl(-) | intracellular | 1.13.11.- | - | -
MNXR13296_i: R05355 | Cl(-) + maleylacetate + NAD(+) ⇌ NADH(2-) + 2-chloromaleylacetate | intracellular | 1.3.1.32 | - | -
MNXR16072_i: R05403 | H(+) + glutathione disulfide(2-) + 2,6-dichloro-p-hydroquinone + Cl(-) ⇌ 2,3,6-trichlorohydroquinone + 2 glutathione | intracellular | 2.5.1.- | - | -
MNXR41877_i: R05402 | H(+) + glutathione disulfide(2-) + Cl(-) + 2,3,6-trichlorohydroquinone ⇌ 2 glutathione + Tetrachlorohydroquinone | intracellular | 2.5.1.- | - | -